filtered-Reactions.tbl (DriesClose/Validation-PaRMMoSaHN): Exchange and demand reactions
Organism: an organism or community that the file does not name
141 reactions.

Boundary reactions, extracellular space, leaves the system: TRHL; Phosphate; L-Glutamate; D-Glucose; Heme; Mn2+; Zn2+; L-Lysine; L-Aspartate; Sulfate; L-Arginine; L-Glutamine; Ornithine; Urea; Choline; D-Ribose; L-Leucine; Galactose; Putrescine; L-Histidine; L-Proline; Co2+; Xylose; L-Valine; L-Threonine; Maltose; Nitrate; Taurine; L-Arabinose; Ni2+; Spermidine; H2S2O3; Thiamin; L-Isoleucine; BET; Vitamin B12; fe3; H+; Uracil; Cytidine; XAN; Guanosine; L-Malate; Na+; Citrate; L-Alanine; L-Methionine; BIOT; Riboflavin; L-Cysteine; L-Tyrosine; L-Serine; Pyruvate; Acetate; L-Asparagine; Ca2+; Cd2+; Cu2+; Fe2+; D-Fructose; Fumarate; GABA; GLUM; gamma-butyrobetaine; GLCN; Glycine; K+; LACT; L-Lactate; Amylotriose; D-Mannitol; Molybdate; Nitrite; Propionate; PPi; Puromycin; L-Rhamnose; Succinate; L-Tryptophan; Xanthosine; Allantoin; Butyrate; L-Fucose; Cl-; Carnitine; Deoxyguanosine; D-Lactate; D-Galactonate; Hg2+; Maltotetraose; Mg; S-Adenosyl-L-methionine; Pb; 4-Hydroxyphenylacetate; D-Arabinose; Maltoheptaose; Maltodextrin; Benzoate; 4-Hydroxybenzoate; Itaconate; D-Mannose; Stachyose; Deoxycholate; beta-Lactose; Lacto-N-biose; Folate; Cholate; (5beta,7alpha,12alpha)-7,12-dihydroxy-3-oxocholan-24-oate; Glycogen; H2O; NH3; CO2; O2; 5-Methylthio-D-ribose; (R)-1,2-Propanediol; 1,2-Propanediol; Acetaldehyde; HCN; DMSO; Methyl sulfide; Ethanol; Formaldehyde; D-Glyceraldehyde; H2O2; H2S; H2; indol; Nitrous oxide; NO; Propanal; (CH3)3NO; MTTL; Methane; CO; Methanol; N2; hn; n-Butanol; Acetone; 1,3-Propanediol.
Boundary reactions, cytosol, leaves the system: p-Cresol.